One subsystem of EMBL GEMs Rhodococcus hoagii 103S, a genome-scale metabolic model of Rhodococcus hoagii 103S: 21 reactions and 22 genes.
The model file names no subsystems; reactions are grouped by the subsystem or pathway that their identifiers have in BiGG, VMH, KEGG or MetaCyc, so a group may be only a fragment of its pathway.

- L-Aspartate + GTP + IMP => N6-(1,2-Dicarboxyethyl)-AMP + GDP + 2 H+ + Phosphate in the cytosol. Adenylosuccinate synthase (EC 6.3.4.4), encoded by WP_005517780.1.
- N6-(1,2-Dicarboxyethyl)-AMP <=> AMP + Fumarate in the cytosol. Adenylsuccinate lyase (EC 4.3.2.2), encoded by WP_013414916.1.
- (S)-2-[5-Amino-1-(5-phospho-D-ribosyl)imidazole-4-carboxamido]succinate <=> 5-Amino-1-(5-Phospho-D-ribosyl)imidazole-4-carboxamide + Fumarate in the cytosol. Adenylosuccinate lyase (EC 4.3.2.2), encoded by WP_013414916.1.
- 10-Formyltetrahydrofolate + 5-Amino-1-(5-Phospho-D-ribosyl)imidazole-4-carboxamide <=> 5-Formamido-1-(5-phospho-D-ribosyl)imidazole-4-carboxamide + 5,6,7,8-Tetrahydrofolate in the cytosol. Phosphoribosylaminoimidazolecarboxamide formyltransferase (EC 2.1.2.3), encoded by WP_041673952.1.
- H2O + IMP <=> 5-Formamido-1-(5-phospho-D-ribosyl)imidazole-4-carboxamide in the cytosol. IMP cyclohydrolase (EC 3.5.4.10), encoded by WP_041673952.1.
- 10-Formyltetrahydrofolate + N1-(5-Phospho-D-ribosyl)glycinamide <=> N2-Formyl-N1-(5-phospho-D-ribosyl)glycinamide + H+ + 5,6,7,8-Tetrahydrofolate in the cytosol. Phosphoribosylglycinamide formyltransferase (EC 2.1.2.2), encoded by WP_005514844.1.
- ATP + N2-Formyl-N1-(5-phospho-D-ribosyl)glycinamide + L-Glutamine + H2O => ADP + 2-(Formamido)-N1-(5-phospho-D-ribosyl)acetamidine + L-Glutamate + H+ + Phosphate in the cytosol. Phosphoribosylformylglycinamidine synthase (EC 6.3.5.3), encoded by WP_005515401.1 and WP_005515409.1.
- ATP + 2-(Formamido)-N1-(5-phospho-D-ribosyl)acetamidine => ADP + 5-amino-1-(5-phospho-D-ribosyl)imidazole + 2 H+ + Phosphate in the cytosol. Phosphoribosylaminoimidazole synthase (EC 6.3.3.1), encoded by WP_022594223.1.
- L-Aspartate + Carbamoyl phosphate => N-Carbamoyl-L-aspartate + H+ + Phosphate in the cytosol. Aspartate carbamoyltransferase (EC 2.1.3.2), encoded by WP_013415915.1.
- (S)-Dihydroorotate + H2O <=> N-Carbamoyl-L-aspartate + H+ in the cytosol. Dihydroorotase (EC 3.5.2.3), encoded by WP_013415916.1.
- ATP + L-Glutamine + H2O + UTP => ADP + CTP + L-Glutamate + 2 H+ + Phosphate in the cytosol. CTP synthase (glutamine) (EC 6.3.4.2), encoded by WP_005512974.1.
- (S)-Dihydroorotate + Ubiquinone-8 => Orotate + Ubiquinol-8 in the cytosol. Dihydoorotic acid dehydrogenase (quinone8), encoded by WP_013415992.1.
- Orotidine 5'-phosphate + Diphosphate <=> Orotate + 5-Phospho-alpha-D-ribose 1-diphosphate in the cytosol. Orotate phosphoribosyltransferase (EC 2.4.2.10), encoded by WP_005517738.1.
- L-Glutamine + H2O + 5-Phospho-alpha-D-ribose 1-diphosphate => L-Glutamate + Diphosphate + 5-Phospho-beta-D-ribosylamine in the cytosol. Glutamine phosphoribosyldiphosphate amidotransferase (EC 2.4.2.14), encoded by WP_005512672.1 or WP_005515395.1.
- ATP + Glycine + 5-Phospho-beta-D-ribosylamine <=> ADP + N1-(5-Phospho-D-ribosyl)glycinamide + H+ + Phosphate in the cytosol. Phosphoribosylglycinamide synthase (EC 6.3.4.13), encoded by WP_013414913.1.
- ATP + Formate + N1-(5-Phospho-D-ribosyl)glycinamide => ADP + N2-Formyl-N1-(5-phospho-D-ribosyl)glycinamide + H+ + Phosphate in the cytosol. GAR transformylase-T (EC 2.1.2.-), encoded by WP_013417118.1.
- (S)-Dihydroorotate + Menaquinone 8 => Menaquinol 8 + Orotate in the cytosol. Dihydroorotic acid (menaquinone-8), encoded by WP_013415992.1.
- H2O + IMP + NAD+ => H+ + NADH + Xanthosine 5'-phosphate in the cytosol. IMP dehydrogenase (EC 1.1.1.205), encoded by WP_005513104.1 and WP_005518496.1 and WP_037084990.1.
- ATP + L-Glutamine + H2O + Xanthosine 5'-phosphate => AMP + L-Glutamate + GMP + 2 H+ + Diphosphate in the cytosol. GMP synthase (EC 6.3.5.2), encoded by WP_022597282.1.
- H+ + Orotidine 5'-phosphate => CO2 + UMP in the cytosol. Orotidine-5'-phosphate decarboxylase (EC 4.1.1.23), encoded by WP_005513443.1.
- 5-amino-1-(5-phospho-D-ribosyl)imidazole-4-carboxylate + L-Aspartate + ATP => (S)-2-[5-Amino-1-(5-phospho-D-ribosyl)imidazole-4-carboxamido]succinate + ADP + H+ + Phosphate in the cytosol. Phosphoribosylaminoimidazolesuccinocarboxamide synthase (EC 6.3.2.6), encoded by WP_013414932.1.

Genes: WP_013414916.1, WP_005517780.1, WP_041673952.1, WP_013415915.1, WP_005512974.1, WP_013415992.1, WP_013415916.1, WP_005514844.1, WP_013417118.1, WP_005512672.1, WP_005515395.1, WP_022597282.1, WP_005513104.1, WP_005518496.1, WP_037084990.1, WP_005513443.1, WP_005517738.1, WP_013414913.1, WP_022594223.1, WP_013414932.1, WP_005515401.1, WP_005515409.1

Subsystem: Purine and Pyrimidine Biosynthesis